Valine, leucine, and isoleucine metabolism in an organism or community that the file does not name
Subsystem of SRR9274755.asm1 (Gibbons-Lab/2021_microbiome_course_data), a genome-scale metabolic model of an organism or community that the file does not name. It holds 21 reactions and 19 genes.
The model file names no subsystems; reactions are grouped by the subsystem or pathway that their identifiers have in BiGG, VMH, KEGG or MetaCyc, so a group may be only a fragment of its pathway.

1. L 3 aminoisobutyrate transaminase (3AIBT2)
   L-Alanine + (S)-Methylmalonate semialdehyde <-> L-3-Amino-isobutanoate + Pyruvate  (cytosol)
   Genes: k141_38_82

2. 2-aceto-2-hydroxybutanoate synthase (ACHBS), EC 2.2.1.6
   2-Oxobutanoate + H+ + Pyruvate -> (S)-2-Aceto-2-hydroxybutanoate + CO2  (cytosol)
   Genes: k141_27_12 or k141_92_83 or (k141_27_12 and k141_92_83)

3. Ketol-acid reductoisomerase (2-Acetolactate) (KARA2), EC 1.1.1.86
   (S)-2-Aceto-2-hydroxybutanoate + H+ + NADPH <-> (R)-2,3-Dihydroxy-3-methylpentanoate + NADP+  (cytosol)
   Genes: k141_92_86

4. Dihydroxy-acid dehydratase (2,3-dihydroxy-3-methylpentanoate) (DHAD2), EC 4.2.1.9
   (R)-2,3-Dihydroxy-3-methylpentanoate -> (S)-3-Methyl-2-oxopentanoate + H2O  (cytosol)
   Genes: k141_92_82

5. Isoleucine transaminase (ILETA), EC 2.6.1.42
   2-Oxoglutarate + L-Isoleucine <-> (S)-3-Methyl-2-oxopentanoate + L-Glutamate  (cytosol)
   Genes: k141_55_25

6. Leucine transaminase (LEUTA), EC 2.6.1.42, 2.6.1.6, 2.6.1.67
   2-Oxoglutarate + L-Leucine <-> 4-Methyl-2-oxopentanoate + L-Glutamate  (cytosol)
   Genes: k141_55_25

7. Valine transaminase (VALTA), EC 2.6.1.42, 2.6.1.6
   2-Oxoglutarate + L-Valine <-> 3-Methyl-2-oxobutanoate + L-Glutamate  (cytosol)
   Genes: k141_35_27 or k141_55_25

8. 2-isopropylmalate synthase (IPPS), EC 2.3.3.13
   3-Methyl-2-oxobutanoate + Acetyl-CoA + H2O -> 3-Carboxy-3-hydroxy-4-methylpentanoate + CoA + H+  (cytosol)
   Genes: k141_87_1 or k141_87_4

9. 2-isopropylmalate hydratase (IPPMIb), EC 4.2.1.33
   2-Isopropylmaleate + H2O <-> 3-Carboxy-3-hydroxy-4-methylpentanoate  (cytosol)
   Genes: k141_87_2 or k141_87_3 or (k141_87_2 and k141_87_3)

10. Acetolactate synthase (ACLS), EC 2.2.1.6
   H+ + 2 Pyruvate -> (S)-2-Acetolactate + CO2  (cytosol)
   Genes: k141_126_33 or k141_27_12 or k141_92_83 or (k141_27_12 and k141_92_83)

11. Ketol-acid reductoisomerase (2,3-dihydroxy-3-methylbutanoate) (KARA1), EC 1.1.1.383, 1.1.1.86
   (R)-2,3-Dihydroxy-3-methylbutanoate + NADP+ <-> (S)-2-Acetolactate + H+ + NADPH  (cytosol)
   Genes: k141_92_86

12. Dihydroxy-acid dehydratase (2,3-dihydroxy-3-methylbutanoate) (DHAD1), EC 4.2.1.9
   (R)-2,3-Dihydroxy-3-methylbutanoate -> 3-Methyl-2-oxobutanoate + H2O  (cytosol)
   Genes: k141_92_82

13. IBHH
   2 methylbutyraldehyde + NADH <-> H+ + Isobutanol + NAD+  (cytosol)
   Genes: k141_79_163

14. 3-isopropylmalate dehydrogenase (IPMD), EC 1.1.1.85
   3-Carboxy-2-hydroxy-4-methylpentanoate + NAD+ -> 3-Carboxy-4-methyl-2-oxopentanoate + H+ + NADH  (cytosol)
   Genes: k141_29_108 or k141_87_5

15. 2-Oxo-4-methyl-3-carboxypentanoate decarboxylation (OMCDC), EC 1.1.1.85
   3-Carboxy-4-methyl-2-oxopentanoate + H+ -> 4-Methyl-2-oxopentanoate + CO2  (cytosol)
   Genes: k141_29_108 or k141_87_5 (can also be spontaneous)

16. 3-isopropylmalate dehydratase (IPPMIa), EC 4.2.1.33
   3-Carboxy-2-hydroxy-4-methylpentanoate <-> 2-Isopropylmaleate + H2O  (cytosol)
   Genes: k141_87_2 or k141_87_3 or (k141_87_2 and k141_87_3)

17. Isovaleryl CoA synthetase (IVCS)
   3-Methylbutanoic acid + ATP + CoA -> AMP + Isovaleryl-CoA + Diphosphate  (cytosol)
   Genes: k141_38_20

18. MB2CFO
   FAD + 2-methylbutanoyl-CoA -> Trans-2-Methylbut-2-enoyl-CoA + FADH2 + 4 H+  (cytosol)
   Genes: k141_88_34

19. Methylmalonate semialdehyde dehydrogenase (MMSAD1), EC 1.2.1.27
   2-Methyl-3-oxopropanoate + CoA + NAD+ -> CO2 + NADH + Propanoyl-CoA  (cytosol)
   Genes: k141_96_59

20. L-threonine deaminase (THRD_L), EC 4.3.1.19
   L-Threonine -> 2-Oxobutanoate + Ammonium  (cytosol)
   Genes: k141_126_33 or k141_8_11 or k141_92_83

21. Isoleucine biosynthesi step i (ilvg)
   2-Oxobutanoate + Hydroxy ethyl Thiamin diphosphate -> (S)-2-Aceto-2-hydroxybutanoate + Thiamine diphosphate  (cytosol)
   Genes: k141_92_83